Cardiolipin Biosynthesis CL(i-12:0/i-20:0/a-21:0/i-15:0)[rac] (PW556015)

Organism: Mus musculus
Category: Metabolic
Propagated by homology from PW500769

Description:
Cardiolipin (CL) is an important component of the inner mitochondrial membrane where it constitutes about 20% of the total lipid composition. It is essential for the optimal function of numerous enzymes that are involved in mitochondrial energy metabolism (Wikipedia). Cardiolipin biosynthesis occurs mainly in the mitochondria, but there also exists an alternative synthesis route for CDP-diacylglycerol that takes place in the endoplasmic reticulum. This second route may supplement this pathway. All membrane-localized enzymes are coloured dark green in the image. First, dihydroxyacetone phosphate (or glycerone phosphate) from glycolysis is used by the cytosolic enzyme glycerol-3-phosphate dehydrogenase [NAD(+)] to synthesize sn-glycerol 3-phosphate. Second, the mitochondrial outer membrane enzyme glycerol-3-phosphate acyltransferase esterifies an acyl-group to the sn-1 position of sn-glycerol 3-phosphate to form 1-acyl-sn-glycerol 3-phosphate (lysophosphatidic acid or LPA). Third, the enzyme 1-acyl-sn-glycerol-3-phosphate acyltransferase converts LPA into phosphatidic acid (PA or 1,2-diacyl-sn-glycerol 3-phosphate) by esterifying an acyl-group to the sn-2 position of the glycerol backbone. PA is then transferred to the inner mitochondrial membrane to continue cardiolipin synthesis. Fourth, magnesium-dependent phosphatidate cytidylyltransferase catalyzes the conversion of PA into CDP-diacylglycerol. Fifth, CDP-diacylglycerol--glycerol-3-phosphate 3-phosphatidyltransferase synthesizes phosphatidylglycerophosphate (PGP). Sixth, phosphatidylglycerophosphatase and protein-tyrosine phosphatase dephosphorylates PGP to form phosphatidylglycerol (PG). Last, cardiolipin synthase catalyzes the synthesis of cardiolipin by transferring a phosphatidyl group from a second CDP-diacylglycerol to PG. It requires a divalent metal cation cofactor.

Proteins:
Glycerol-3-phosphate dehydrogenase [NAD(+)], cytoplasmic (Gpd1, P13707); Glycerol-3-phosphate dehydrogenase [NAD(+)], cytoplasmic (Gpd1, Q5DTS5); 1-Acyl-sn-glycerol-3-phosphate acyltransferase epsilon (Agpat5, Q9D1E8); 1-acyl-sn-glycerol-3-phosphate acyltransferase epsilon (Agpat5, Q8CGN6); Phosphatidate cytidylyltransferase 2 (Cds2, Q99L43); Phosphatidate cytidylyltransferase 2 (Cds2, Q6NSU1); CDP-diacylglycerol--glycerol-3-phosphate 3-phosphatidyltransferase, mitochondrial (Pgs1, Q8BHF7); CDP-diacylglycerol--glycerol-3-phosphate 3-phosphatidyltransferase, mitochondrial (Pgs1, Q8R4R7); Phosphatidylglycerophosphatase and protein-tyrosine phosphatase 1 (Ptpmt1, Q66GT5); Phosphatidylglycerophosphatase and protein-tyrosine phosphatase 1 (Ptpmt1, Q9D622); Glycerol-3-phosphate acyltransferase; Cardiolipin synthase

Genes in the diagram:
Gpam, Crls1

Metabolites:
CDP-DG(a-21:0/i-15:0); CDP-DG(i-12:0/i-20:0); Coenzyme A; Cytidine monophosphate; Cytidine triphosphate; Dihydroxyacetone phosphate; Glycerol 3-phosphate; Hydrogen Ion; Isododecanoyl-CoA; Isoeicosanoyl-CoA; LysoPA(i-12:0/0:0); NAD; NADH; PA(i-12:0/i-20:0); PG(16:0/16:0); PGP(i-12:0/i-20:0); Phosphate; Pyrophosphate; Water

Reactions among these elements:
1. Dihydroxyacetone phosphate + NADH => Glycerol 3-phosphate + NAD; catalysed by Glycerol-3-phosphate dehydrogenase [NAD(+)], cytoplasmic (Gpd1)
2. Isododecanoyl-CoA + Glycerol 3-phosphate => Coenzyme A + LysoPA(i-12:0/0:0); catalysed by Glycerol-3-phosphate acyltransferase
3. LysoPA(i-12:0/0:0) + Isoeicosanoyl-CoA => PA(i-12:0/i-20:0) + Coenzyme A; catalysed by 1-Acyl-sn-glycerol-3-phosphate acyltransferase epsilon
4. Cytidine triphosphate + PA(i-12:0/i-20:0) => Pyrophosphate + CDP-DG(i-12:0/i-20:0); catalysed by Phosphatidate cytidylyltransferase 2
5. CDP-DG(i-12:0/i-20:0) + Glycerol 3-phosphate => PGP(i-12:0/i-20:0) + Cytidine monophosphate; catalysed by CDP-diacylglycerol--glycerol-3-phosphate 3-phosphatidyltransferase, mitochondrial